Oscillatoria-nigro-viridis (paromita98/RECONSTRUCTION-OF-GENOME-SCALE-METABOLIC-MODEL): tRNA charging
Organism: an organism or community that the file does not name
20 reactions and 22 genes.

1. L-Tyrosine:tRNA(Tyr) ligase (AMP-forming), EC 6.1.1.1
   ATP + L-Tyrosine + tRNA(Tyr) <=> PPi + H+ + AMP + L-Tyrosyl-tRNA(Tyr)  (cytosol)
   Genes: NC_019729_1_3131354_3132556

2. L-Alanine:tRNA(Ala) ligase (AMP-forming), EC 6.1.1.7
   ATP + L-Alanine + tRNA(Ala) <=> PPi + H+ + AMP + L-Alanyl-tRNA  (cytosol)
   Genes: NC_019729_1_1243433_1240809

3. L-Arginine:tRNA(Arg) ligase (AMP-forming), EC 6.1.1.19
   ATP + L-Arginine + tRNA(Arg) <=> PPi + H+ + AMP + L-Arginyl-tRNA  (cytosol)
   Genes: NC_019729_1_3863372_3861639

4. L-Asparagine:tRNA(Asn) ligase (AMP-forming), EC 6.1.1.22
   ATP + L-Asparagine + tRNA(Asn) <=> PPi + H+ + AMP + Asn-tRNA(Asn)  (cytosol)
   Genes: NC_019729_1_2231100_2232443

5. L-Cysteine:tRNA(Cys) ligase (AMP-forming), EC 6.1.1.16
   ATP + L-Cysteine + tRNA(Cys) <=> PPi + H+ + AMP + L-Cysteinyl-tRNA(Cys)  (cytosol)
   Genes: NC_019729_1_5402448_5400904

6. L-Glutamine:tRNA(Gln) ligase (AMP-forming), EC 6.1.1.18
   ATP + L-Glutamine + tRNA(Gln) <=> PPi + H+ + AMP + Gln-tRNA(Gln)  (cytosol)

7. Glycine:tRNA(Gly) ligase (AMP-forming), EC 6.1.1.14
   ATP + Glycine + tRNA(Gly) => PPi + H+ + AMP + Glycyl-tRNA(Gly)  (cytosol)
   Genes: NC_019729_1_4074978_4077173 and NC_019729_1_956335_957198

8. L-Histidine:tRNA(His) ligase (AMP-forming), EC 6.1.1.21
   ATP + L-Histidine + tRNA(His) <=> PPi + H+ + AMP + L-Histidyl-tRNA(His)  (cytosol)
   Genes: NC_019729_1_3991965_3990724

9. L-Isoleucine:tRNA(Ile) ligase (AMP-forming), EC 6.1.1.5
   ATP + L-Isoleucine + tRNA(Ile) => PPi + H+ + AMP + L-Isoleucyl-tRNA(Ile)  (cytosol)
   Genes: NC_019729_1_6825799_6828393 or NC_019729_1_7013965_7016451

10. L-Leucine:tRNA(Leu) ligase (AMP-forming), EC 6.1.1.4
   ATP + L-Leucine + tRNA(Leu) <=> PPi + H+ + AMP + L-Leucyl-tRNA  (cytosol)
   Genes: NC_019729_1_1386670_1384073

11. L-Methionine:tRNAMet ligase (AMP-forming), EC 6.1.1.10
   ATP + L-Methionine + tRNA(Met) <=> PPi + H+ + AMP + L-Methionyl-tRNA  (cytosol)
   Genes: NC_019729_1_2695267_2696832

12. L-Phenylalanine:tRNA(Ala) ligase (AMP-forming), EC 6.1.1.20
   ATP + L-Phenylalanine + tRNA(Phe) <=> PPi + H+ + AMP + L-Phenylalanyl-tRNA(Phe)  (cytosol)
   Genes: NC_019729_1_4046984_4047964 and NC_019729_1_4183878_4181419

13. L-Proline:tRNA(Pro) ligase (AMP-forming), EC 6.1.1.15
   ATP + L-Proline + tRNA(Pro) <=> PPi + 2 H+ + AMP + L-Prolyl-tRNA(Pro)  (cytosol)
   Genes: NC_019729_1_4713794_4712004

14. L-Serine:tRNA(Ser) ligase (AMP-forming), EC 6.1.1.11
   ATP + L-Serine + tRNA(Ser) <=> PPi + 2 H+ + AMP + L-Seryl-tRNA(Ser)  (cytosol)
   Genes: NC_019729_1_189661_190938

15. L-Threonine:tRNA(Thr) ligase (AMP-forming), EC 6.1.1.3
   ATP + L-Threonine + tRNA(Thr) <=> PPi + 2 H+ + AMP + L-Threonyl-tRNA(Thr)  (cytosol)
   Genes: NC_019729_1_6986129_6984363

16. L-Tryptophan -tRNA(Trp) ligase (AMP-forming), EC 6.1.1.2
   ATP + L-Tryptophan + tRNA(Trp) => PPi + H+ + AMP + L-Tryptophanyl-tRNA(Trp)  (cytosol)
   Genes: NC_019729_1_4325343_4326332

17. L-Valine:tRNAVal ligase (AMP-forming), EC 6.1.1.9
   ATP + L-Valine + tRNA(Val) <=> PPi + H+ + AMP + L-Valyl-tRNA(Val)  (cytosol)
   Genes: NC_019729_1_6825799_6828393 or NC_019729_1_7014013_7016676

18. L-Aspartate:tRNA(Asp) ligase (AMP-forming), EC 6.1.1.23
   ATP + L-Aspartate + tRNA(Asp) <=> PPi + H+ + AMP + L-Aspartyl-tRNA(Asp)  (cytosol)
   Genes: NC_019729_1_5743275_5745038

19. L-Glutamate:tRNA(Glu) ligase (AMP-forming), EC 6.1.1.17
   ATP + L-Glutamate + tRNA-Glu => PPi + H+ + AMP + L-Glutamyl-tRNA-Glu  (cytosol)
   Genes: NC_019729_1_7333256_7334617

20. Lysyl-tRNA synthetase, EC 6.1.1.6
   ATP + L-Lysine + tRNA(Lys) <=> PPi + H+ + AMP + L-Lysine-tRNA (Lys)  (cytosol)
   Genes: NC_019729_1_7471421_7472959